# Metabolic pathways - Comamonas testosteroni TK102 (part 7 of 8)
KEGG pathway ctes01100
Organism: Comamonas testosteroni TK102 (Prokaryotes > Bacteria > Betaproteobacteria > Comamonas)
Genes are placed on KEGG's reference pathway by orthology. The organism may not use every step.
Only part of this genome's gene assignments is listed here.

Further reactions:
  L-Serine <=> 5,10-Methylenetetrahydromethanopterin. L-Serine + 5,6,7,8-Tetrahydromethanopterin <=> 5,10-Methylenetetrahydromethanopterin + Glycine + H2O (R09099, EC 2.1.2.1). Catalysed by glycine hydroxymethyltransferase: O987_19295.
  N-Acetyl-D-glucosamine <=> N-Acetyl-alpha-D-glucosamine 1-phosphate. N-Acetyl-D-glucosamine + ATP <=> N-Acetyl-alpha-D-glucosamine 1-phosphate + ADP (R08968, EC 2.7.1.162, 2.7.1.-). Catalysed by N-acetylmuramate 1-kinase: O987_27855.
  Chitobiose <=> N-Acetyl-D-glucosamine. Chitobiose + H2O <=> 2 N-Acetyl-D-glucosamine (R00022, EC 3.2.1.52). Catalysed by beta-N-acetylhexosaminidase: O987_05475.
  Uroporphyrinogen I <=> Coproporphyrinogen I. Uroporphyrinogen I <=> Coproporphyrinogen I + 4 CO2 (R04972, EC 4.1.1.37). Catalysed by uroporphyrinogen decarboxylase: hemE.
  Protoporphyrin <=> Magnesium protoporphyrin. ATP + Protoporphyrin + Magnesium cation + H2O <=> ADP + Orthophosphate + Magnesium protoporphyrin + 2 H+ (R03877, EC 6.6.1.1). Catalysed by magnesium chelatase subunit I: O987_11775.
  Heme O <=> Heme A. Heme O + H2O + 2 Acceptor <=> Heme A + 2 Reduced acceptor (R07412, EC 1.17.99.9). Catalysed by heme a synthase: O987_15860.
  L-Proline <=> 1-Pyrroline-2-carboxylate. L-Proline + NAD+ <=> 1-Pyrroline-2-carboxylate + NADH + H+ (R01246, EC 1.5.1.1). Catalysed by 1-piperideine-2-carboxylate/1-pyrroline-2-carboxylate reductase [NAD(P)H]: O987_21445.
  L-Proline <=> 1-Pyrroline-2-carboxylate. L-Proline + NADP+ <=> 1-Pyrroline-2-carboxylate + NADPH + H+ (R01249, EC 1.5.1.1). Catalysed by 1-piperideine-2-carboxylate/1-pyrroline-2-carboxylate reductase [NAD(P)H]: O987_21445.
  L-Proline <=> Hydroxyproline. L-Proline + 2-Oxoglutarate + Oxygen <=> Hydroxyproline + Succinate + CO2 (R01252, EC 1.14.11.2). Catalysed by prolyl 4-hydroxylase: O987_05330.
  Hydroxyproline <=> L-1-Pyrroline-3-hydroxy-5-carboxylate. Hydroxyproline + NAD+ <=> L-1-Pyrroline-3-hydroxy-5-carboxylate + NADH + H+ (R03291, EC 1.5.1.2). Catalysed by pyrroline-5-carboxylate reductase: O987_26320.
  Hydroxyproline <=> L-1-Pyrroline-3-hydroxy-5-carboxylate. Hydroxyproline + NADP+ <=> L-1-Pyrroline-3-hydroxy-5-carboxylate + NADPH + H+ (R03293, EC 1.5.1.2). Catalysed by pyrroline-5-carboxylate reductase: O987_26320.
  UMP <=> UTP. UTP + H2O <=> UMP + Diphosphate (R00662, EC 3.6.1.-). Catalysed by nucleoside triphosphate pyrophosphatase: O987_17475; UTP pyrophosphatase: O987_08470.
  UMP <=> Uridine. UMP + H2O <=> Uridine + Orthophosphate (R00963, EC 3.1.3.5). Catalysed by 5'-nucleotidase: O987_03370; 5'/3'-nucleotidase: O987_19570.
  UMP <=> Uracil. UMP + Diphosphate <=> Uracil + 5-Phospho-alpha-D-ribose 1-diphosphate (R00966, EC 2.4.2.9). Catalysed by uracil phosphoribosyltransferase: O987_17525; pyrimidine operon attenuation protein / uracil phosphoribosyltransferase: O987_24165.
  Riboflavin <=> FMN. FMN + H2O <=> Riboflavin + Orthophosphate (R00548, EC 3.1.3.102). Catalysed by FMN hydrolase / 5-amino-6-(5-phospho-D-ribitylamino)uracil phosphatase: O987_06840.
  Thiamin diphosphate <=> Thiamin monophosphate. Thiamin diphosphate + H2O <=> Thiamin monophosphate + Orthophosphate (R00615, EC 3.6.1.-). Catalysed by ribosome biogenesis GTPase / thiamine phosphate phosphatase: O987_05035.
  Thiamin diphosphate <=> Thiamin triphosphate. Thiamin diphosphate + ADP <=> Thiamin triphosphate + AMP (R11319, EC 2.7.4.3). Catalysed by adenylate kinase: O987_17160.
  1-Phosphatidyl-D-myo-inositol <=> Inositol 1-phosphate. 1-Phosphatidyl-D-myo-inositol + H2O <=> Inositol 1-phosphate + 1,2-Diacyl-sn-glycerol (R03332, EC 3.1.4.3). Catalysed by phospholipase C: O987_25980.
  Inositol 1-phosphate <=> myo-Inositol. Inositol 1-phosphate + H2O <=> myo-Inositol + Orthophosphate (R01185, EC 3.1.3.25). Catalysed by myo-inositol-1(or 4)-monophosphatase: O987_20680.
  Menaquinone <=> Menaquinol. Menaquinone + H+ + NADH <=> Menaquinol + NAD+ (R02964, EC 1.6.5.2). Catalysed by NAD(P)H dehydrogenase (quinone): O987_26805; NAD(P)H dehydrogenase (quinone): O987_15455, O987_20455.
  4-Hydroxybenzoate <=> 4-Hydroxybenzaldehyde. 4-Hydroxybenzaldehyde + NAD+ + H2O <=> 4-Hydroxybenzoate + NADH + H+ (R01293, EC 1.2.1.28). Catalysed by benzaldehyde dehydrogenase (NAD): O987_06245, O987_06280.
  3,4-Dihydroxybenzoate <=> 4-Carboxy-2-hydroxymuconate semialdehyde. 3,4-Dihydroxybenzoate + Oxygen <=> 4-Carboxy-2-hydroxymuconate semialdehyde (R01632, EC 1.13.11.8). Catalysed by protocatechuate 4,5-dioxygenase, alpha chain: O987_16265; protocatechuate 4,5-dioxygenase, beta chain: O987_16260.
  4-Hydroxybenzoate <=> 3,4-Dihydroxybenzoate. 4-Hydroxybenzoate + Oxygen + NADPH + H+ <=> 3,4-Dihydroxybenzoate + NADP+ + H2O (R01298, EC 1.14.13.2). Catalysed by p-hydroxybenzoate 3-monooxygenase: O987_13200.
  2-Polyprenyl-6-methoxy-1,4-benzoquinone <=> 2-Polyprenyl-3-methyl-6-methoxy-1,4-benzoquinone. 2-Polyprenyl-6-methoxy-1,4-benzoquinone + S-Adenosyl-L-methionine <=> 2-Polyprenyl-3-methyl-6-methoxy-1,4-benzoquinone + S-Adenosyl-L-homocysteine (R08774). Catalysed by demethylmenaquinone methyltransferase / 2-methoxy-6-polyprenyl-1,4-benzoquinol methylase: ubiE.
  2-Polyprenyl-3-methyl-6-methoxy-1,4-benzoquinone <=> 2-Polyprenyl-3-methyl-5-hydroxy-6-methoxy-1,4-benzoquinone. 2-Polyprenyl-3-methyl-6-methoxy-1,4-benzoquinone + Reduced acceptor + Oxygen <=> 2-Polyprenyl-3-methyl-5-hydroxy-6-methoxy-1,4-benzoquinone + Acceptor + H2O (R08775, EC 1.14.13.-). Catalysed by 3-demethoxyubiquinol 3-hydroxylase: O987_03495.
  Links Ubiquinol and Ubiquinone. 2 Ubiquinol + Oxygen + 4 H+ <=> 2 Ubiquinone + 2 H2O + 4 H+ (R11325, EC 7.1.1.7). Catalysed by cytochrome bd ubiquinol oxidase subunit I: O987_20375; cytochrome bd ubiquinol oxidase subunit II: O987_20370.
  Links Ubiquinol and Ubiquinone. 2 Ubiquinol + Oxygen + 8 H+ <=> 2 Ubiquinone + 2 H2O + 8 H+ (R11335, EC 7.1.1.3). Catalysed by cytochrome o ubiquinol oxidase subunit II: O987_13175; cytochrome o ubiquinol oxidase subunit I: O987_13170.
  meso-2,6-Diaminoheptanedioate <=> UDP-N-acetylmuramoyl-L-alanyl-gamma-D-glutamyl-meso-2,6-diaminopimelate. ATP + UDP-N-acetylmuramoyl-L-alanyl-D-glutamate + meso-2,6-Diaminoheptanedioate <=> ADP + Orthophosphate + UDP-N-acetylmuramoyl-L-alanyl-gamma-D-glutamyl-meso-2,6-diaminopimelate (R02788, EC 6.3.2.13). Catalysed by UDP-N-acetylmuramoyl-L-alanyl-D-glutamate--2,6-diaminopimelate ligase: O987_24635.
  UDP-N-acetylmuramoyl-L-alanyl-gamma-D-glutamyl-meso-2,6-diaminopimelate <=> UDP-N-acetylmuramoyl-L-alanyl-D-glutamyl-6-carboxy-L-lysyl-D-alanyl-D-alanine. ATP + UDP-N-acetylmuramoyl-L-alanyl-gamma-D-glutamyl-meso-2,6-diaminopimelate + D-Alanyl-D-alanine <=> ADP + Orthophosphate + UDP-N-acetylmuramoyl-L-alanyl-D-glutamyl-6-carboxy-L-lysyl-D-alanyl-D-alanine (R04617, EC 6.3.2.10). Catalysed by UDP-N-acetylmuramoyl-tripeptide--D-alanyl-D-alanine ligase: O987_24630.
  UDP-N-acetylmuramoyl-L-alanyl-D-glutamyl-6-carboxy-L-lysyl-D-alanyl-D-alanine <=> Undecaprenyl-diphospho-N-acetylmuramoyl-L-alanyl-D-glutamyl-meso-2,6-diaminopimeloyl-D-alanyl-D-alanine. UDP-N-acetylmuramoyl-L-alanyl-D-glutamyl-6-carboxy-L-lysyl-D-alanyl-D-alanine + di-trans,poly-cis-Undecaprenyl phosphate <=> UMP + Undecaprenyl-diphospho-N-acetylmuramoyl-L-alanyl-D-glutamyl-meso-2,6-diaminopimeloyl-D-alanyl-D-alanine (R05630, EC 2.7.8.13). Catalysed by phospho-N-acetylmuramoyl-pentapeptide-transferase: O987_24625.
  Undecaprenyl-diphospho-N-acetylmuramoyl-L-alanyl-D-glutamyl-meso-2,6-diaminopimeloyl-D-alanyl-D-alanine <=> Undecaprenyl-diphospho-N-acetylmuramoyl-(N-acetylglucosamine)-L-alanyl-D-glutamyl-meso-2,6-diaminopimeloyl-D-alanyl-D-alanine. Undecaprenyl-diphospho-N-acetylmuramoyl-L-alanyl-D-glutamyl-meso-2,6-diaminopimeloyl-D-alanyl-D-alanine + UDP-N-acetyl-alpha-D-glucosamine <=> Undecaprenyl-diphospho-N-acetylmuramoyl-(N-acetylglucosamine)-L-alanyl-D-glutamyl-meso-2,6-diaminopimeloyl-D-alanyl-D-alanine + UDP (R05032, EC 2.4.1.227). Catalysed by UDP-N-acetylglucosamine--N-acetylmuramyl-(pentapeptide) pyrophosphoryl-undecaprenol N-acetylglucosamine transferase: O987_24610.
  D-Glucuronolactone <=> D-Glucarate. D-Glucuronolactone + NAD+ + 2 H2O <=> D-Glucarate + NADH + H+ (R02957, EC 1.2.1.3). Catalysed by aldehyde dehydrogenase (NAD+): O987_00965.
  D-Glucarate <=> 5-Dehydro-4-deoxy-D-glucarate. D-Glucarate <=> 5-Dehydro-4-deoxy-D-glucarate + H2O (R02752, EC 4.2.1.40). Catalysed by glucarate dehydratase: O987_01220, gudD (O987_01255).
  5-Dehydro-4-deoxy-D-glucarate <=> 2,5-Dioxopentanoate. 5-Dehydro-4-deoxy-D-glucarate <=> 2,5-Dioxopentanoate + H2O + CO2 (R02279, EC 4.2.1.41). Catalysed by 5-dehydro-4-deoxyglucarate dehydratase: O987_01235.
  2,5-Dioxopentanoate <=> 2-Oxoglutarate. 2,5-Dioxopentanoate + NAD+ + H2O <=> 2-Oxoglutarate + NADH + H+ (R11768, EC 1.2.1.-). Catalysed by alpha-ketoglutaric semialdehyde dehydrogenase: O987_01260, O987_09405, O987_23525.
  D-Glucarate <=> 2-Dehydro-3-deoxy-D-glucarate. D-Glucarate <=> 2-Dehydro-3-deoxy-D-glucarate + H2O (R08056, EC 4.2.1.40). Catalysed by glucarate dehydratase: O987_01220, gudD.
  L-Lyxonate <=> 2-Dehydro-3-deoxy-L-arabinonate. L-Lyxonate <=> 2-Dehydro-3-deoxy-L-arabinonate + H2O (R12761, EC 4.2.1.176). Catalysed by L-lyxonate dehydratase: O987_23540.
  2-Dehydro-3-deoxy-L-arabinonate <=> 2,5-Dioxopentanoate. 2-Dehydro-3-deoxy-L-arabinonate <=> 2,5-Dioxopentanoate + H2O (R02278, EC 4.2.1.43). Catalysed by 2-keto-3-deoxy-L-arabinonate dehydratase: O987_23535.
  O-Succinyl-L-homoserine <=> L-Homocysteine. O-Succinyl-L-homoserine + Hydrogen sulfide <=> L-Homocysteine + Succinate (R01288, EC 2.5.1.-). Catalysed by O-succinylhomoserine sulfhydrylase: O987_08680.
  Indole-3-acetaldehyde <=> Indole-3-acetate. Indole-3-acetaldehyde + NAD+ + H2O <=> Indole-3-acetate + NADH + H+ (R02678, EC 1.2.1.3). Catalysed by aldehyde dehydrogenase (NAD+): O987_00965.
  (Indol-3-yl)acetamide <=> Indole-3-acetate. (Indol-3-yl)acetamide + H2O <=> Indole-3-acetate + Ammonia (R03096, EC 3.5.1.4). Catalysed by amidase: O987_03210, O987_07330.
  Benzoyl-CoA <=> Benzoate. ATP + Benzoate + CoA <=> AMP + Diphosphate + Benzoyl-CoA (R01422, EC 6.2.1.25). Catalysed by benzoate-CoA ligase: O987_00467.
  4-Hydroxybenzoyl-CoA <=> 4-Hydroxybenzoate. 4-Hydroxybenzoyl-CoA + H2O <=> 4-Hydroxybenzoate + CoA (R01301, EC 3.1.2.23). Catalysed by 4-hydroxybenzoyl-CoA thioesterase: O987_02035.
  3-Oxoadipyl-CoA <=> 3-Oxoadipate. Succinyl-CoA + 3-Oxoadipate <=> Succinate + 3-Oxoadipyl-CoA (R02990, EC 2.8.3.6). Catalysed by 3-oxoadipate CoA-transferase, alpha subunit: O987_16600; 3-oxoadipate CoA-transferase, beta subunit: O987_12015, O987_16605.
  L-Formylkynurenine <=> Formylanthranilate. L-Formylkynurenine + H2O <=> Formylanthranilate + L-Alanine (R03936, EC 3.7.1.3). Catalysed by kynureninase: O987_21365.
  Formylanthranilate <=> Anthranilate. Formylanthranilate + H2O <=> Formate + Anthranilate (R00988, EC 3.5.1.9). Catalysed by arylformamidase: O987_21360.
  Anthranilate <=> L-Kynurenine. L-Kynurenine + H2O <=> Anthranilate + L-Alanine (R00987, EC 3.7.1.3). Catalysed by kynureninase: O987_21365.
  3-Hydroxyanthranilate <=> Cinnavalininate. 2 3-Hydroxyanthranilate + 4 Oxygen <=> Cinnavalininate + 2 Superoxide + 2 Hydrogen peroxide + 2 H+ (R02670, EC 1.11.1.21, 1.11.1.6). Catalysed by catalase: O987_17555; catalase-peroxidase: O987_13365.
  Nicotinate D-ribonucleotide <=> Nicotinate D-ribonucleoside. Nicotinate D-ribonucleotide + H2O <=> Nicotinate D-ribonucleoside + Orthophosphate (R03346, EC 3.1.3.5). Catalysed by 5'-nucleotidase: O987_03370; 5'/3'-nucleotidase: O987_19570.
  NAD+ <=> NADP+. ATP + NAD+ <=> ADP + NADP+ (R00104, EC 2.7.1.23). Catalysed by NAD+ kinase: ppnK (O987_04460).
  NAD+ <=> Nicotinamide. NAD+ + Histone N6-acetyl-L-lysine + H2O <=> Nicotinamide + Histone-L-lysine + O-Acetyl-ADP-ribose + H+ (R10633, EC 2.3.1.286). Catalysed by NAD-dependent protein deacetylase/lipoamidase: O987_17770.
  NAD+ <=> Nicotinamide. NAD+ + Protein N6-acetyl-L-lysine + H2O <=> Nicotinamide + Protein lysine + O-Acetyl-ADP-ribose + H+ (R10634, EC 2.3.1.286). Catalysed by NAD-dependent protein deacetylase/lipoamidase: O987_17770.
  NAD+ <=> NADP+. NADPH + NAD+ + H+ <=> NADP+ + NADH + H+ (R13176, EC 7.1.1.1). Catalysed by proton-translocating NAD(P)+ transhydrogenase subunit alpha: pntA (O987_01315); proton-translocating NAD(P)+ transhydrogenase subunit beta: pntB (O987_01320).
  dGDP <=> dGTP. dGTP + Pyruvate <=> dGDP + Phosphoenolpyruvate (R01858, EC 2.7.1.40). Catalysed by pyruvate kinase: O987_27415.
  dGDP <=> dGMP. ATP + dGMP <=> ADP + dGDP (R02090, EC 2.7.4.8). Catalysed by guanylate kinase: O987_22940.
  L-Alanine <=> L-Aspartate. L-Aspartate <=> L-Alanine + CO2 (R00397, EC 4.1.1.12). Catalysed by aspartate 4-decarboxylase: O987_14975.
  L-Alanine <=> D-Alanine (R00401, EC 5.1.1.1). Catalysed by alanine racemase: O987_00935.
  Formate <=> CO2. Formate + NAD+ <=> H+ + CO2 + NADH (R00519, EC 1.17.1.9). Catalysed by formate dehydrogenase major subunit: O987_13070, O987_23145; formate dehydrogenase subunit delta: O987_23140; formate dehydrogenase subunit gamma: O987_13055.
  4-Guanidinobutanamide <=> 4-Guanidinobutanoate. 4-Guanidinobutanamide + H2O <=> 4-Guanidinobutanoate + Ammonia (R03180, EC 3.5.1.4). Catalysed by amidase: O987_03210, O987_07330.
  L-Arginine <=> D-Arginine (R00567, EC 5.1.1.10). Catalysed by amino-acid racemase: O987_22840.
  Indole <=> L-Tryptophan. L-Serine + Indole <=> L-Tryptophan + H2O (R00674, EC 4.2.1.20). Catalysed by tryptophan synthase alpha chain: trpA.
  Pyridoxal phosphate <=> Pyridoxamine phosphate. Pyridoxamine phosphate + H2O + Oxygen <=> Pyridoxal phosphate + Ammonia + Hydrogen peroxide (R00277, EC 1.4.3.5). Catalysed by pyridoxamine 5'-phosphate oxidase: O987_13915.
  Pyridoxamine phosphate <=> Pyridoxamine. ATP + Pyridoxamine <=> ADP + Pyridoxamine phosphate (R02493, EC 2.7.1.35). Catalysed by pyridoxine kinase: O987_06425.
  D-Gluconic acid <=> 6-Phospho-D-gluconate. ATP + D-Gluconic acid <=> ADP + 6-Phospho-D-gluconate (R01737, EC 2.7.1.12). Catalysed by gluconokinase: O987_20335.
  O-Phospho-L-serine <=> L-Cysteine. O-Phospho-L-serine + Hydrogen sulfide <=> L-Cysteine + Orthophosphate (R07274, EC 2.5.1.47). Catalysed by cysteine synthase: O987_24795.
  Thiamine <=> 5-(2-Hydroxyethyl)-4-methylthiazole + 4-Amino-5-hydroxymethyl-2-methylpyrimidine. Thiamine + H2O <=> 4-Amino-5-hydroxymethyl-2-methylpyrimidine + 5-(2-Hydroxyethyl)-4-methylthiazole + H+ (R02133, EC 3.5.99.2). Catalysed by thiaminase (transcriptional activator TenA): O987_21130.
  4-Amino-5-aminomethyl-2-methylpyrimidine <=> 4-Amino-5-hydroxymethyl-2-methylpyrimidine. 4-Amino-5-aminomethyl-2-methylpyrimidine + H2O <=> 4-Amino-5-hydroxymethyl-2-methylpyrimidine + Ammonia (R09993, EC 3.5.99.2). Catalysed by thiaminase (transcriptional activator TenA): O987_21130.
  Tryptamine <=> Indole-3-acetaldehyde. Tryptamine + H2O + Oxygen <=> Indole-3-acetaldehyde + Ammonia + Hydrogen peroxide (R02173, EC 1.4.3.4). Catalysed by monoamine oxidase: O987_25850.
  Androstenedione <=> Androsta-1,4-diene-3,17-dione. Androstenedione + Acceptor <=> Androsta-1,4-diene-3,17-dione + Reduced acceptor (R09884, EC 1.3.99.4). Catalysed by 3-oxosteroid 1-dehydrogenase: O987_07760.
  Androsta-1,4-diene-3,17-dione <=> 9alpha-Hydroxyandrosta-1,4-diene-3,17-dione. Androsta-1,4-diene-3,17-dione + 2 Reduced ferredoxin + 2 H+ + Oxygen <=> 9alpha-Hydroxyandrosta-1,4-diene-3,17-dione + 2 Oxidized ferredoxin + H2O (R09860, EC 1.14.15.30). Catalysed by 3-ketosteroid 9alpha-monooxygenase subunit A: O987_07520; 3-ketosteroid 9alpha-monooxygenase subunit B: O987_07770.
  3-Hydroxy-9,10-secoandrosta-1,3,5(10)-triene-9,17-dione <=> 3,4-Dihydroxy-9,10-secoandrosta-1,3,5(10)-triene-9,17-dione. 3-Hydroxy-9,10-secoandrosta-1,3,5(10)-triene-9,17-dione + Reduced FMN + Oxygen <=> 3,4-Dihydroxy-9,10-secoandrosta-1,3,5(10)-triene-9,17-dione + FMN + H2O (R09819, EC 1.14.14.12). Catalysed by 3-hydroxy-9,10-secoandrosta-1,3,5(10)-triene-9,17-dione monooxygenase: O987_07755; 3-hydroxy-9,10-secoandrosta-1,3,5(10)-triene-9,17-dione monooxygenase reductase component: O987_07750.
  3,4-Dihydroxy-9,10-secoandrosta-1,3,5(10)-triene-9,17-dione <=> 3-Hydroxy-5,9,17-trioxo-4,5:9,10-disecoandrosta-1(10),2-dien-4-oate. 3,4-Dihydroxy-9,10-secoandrosta-1,3,5(10)-triene-9,17-dione + Oxygen <=> 3-Hydroxy-5,9,17-trioxo-4,5:9,10-disecoandrosta-1(10),2-dien-4-oate (R04597, EC 1.13.11.25). Catalysed by 3,4-dihydroxy-9,10-secoandrosta-1,3,5(10)-triene-9,17-dione 4,5-dioxygenase: O987_07285.
  3-Hydroxy-5,9,17-trioxo-4,5:9,10-disecoandrosta-1(10),2-dien-4-oate <=> 3-[(3aS,4S,7aS)-7a-Methyl-1,5-dioxo-octahydro-1H-inden-4-yl]propanoate. 3-Hydroxy-5,9,17-trioxo-4,5:9,10-disecoandrosta-1(10),2-dien-4-oate + H2O <=> 3-[(3aS,4S,7aS)-7a-Methyl-1,5-dioxo-octahydro-1H-inden-4-yl]propanoate + (2Z,4Z)-2-Hydroxyhexa-2,4-dienoate (R09883, EC 3.7.1.17). Catalysed by 4,5:9,10-diseco-3-hydroxy-5,9,17-trioxoandrosta-1(10),2-diene-4-oate hydrolase: O987_07745.
  3-[(3aS,4S,7aS)-7a-Methyl-1,5-dioxo-octahydro-1H-inden-4-yl]propanoate <=> 3-[(3aS,4S,7aS)-7a-Methyl-1,5-dioxo-octahydro-1H-inden-4-yl]propanoyl-CoA. ATP + 3-[(3aS,4S,7aS)-7a-Methyl-1,5-dioxo-octahydro-1H-inden-4-yl]propanoate + CoA <=> AMP + Diphosphate + 3-[(3aS,4S,7aS)-7a-Methyl-1,5-dioxo-octahydro-1H-inden-4-yl]propanoyl-CoA (R10769, EC 6.2.1.41). Catalysed by HIP---CoA ligase: O987_07775.
  Thymine <=> Thymidine. Thymidine + Orthophosphate <=> Thymine + 2-Deoxy-D-ribose 1-phosphate (R01570, EC 2.4.2.2). Catalysed by purine/pyrimidine-nucleoside phosphorylase: O987_08645.
  dTTP <=> dTMP. dTTP + H2O <=> dTMP + Diphosphate (R11323, EC 3.6.1.-). Catalysed by nucleoside triphosphate pyrophosphatase: O987_17475.
  Thymidine <=> dTMP. dTMP + H2O <=> Thymidine + Orthophosphate (R01569, EC 3.1.3.5). Catalysed by 5'-nucleotidase: O987_03370; 5'/3'-nucleotidase: O987_19570.
  7,8-Diaminononanoate <=> 8-Amino-7-(carboxyamino)nonanoate. 7,8-Diaminononanoate + CO2 <=> 8-Amino-7-(carboxyamino)nonanoate (R12933, EC 6.3.3.3). Catalysed by dethiobiotin synthetase: O987_00900.
  Pimeloyl-CoA <=> 6-Carboxyhex-2-enoyl-CoA. Pimeloyl-CoA + NAD+ <=> 6-Carboxyhex-2-enoyl-CoA + NADH + H+ (R05311, EC 1.3.1.62). Catalysed by pimeloyl-CoA dehydrogenase small subunit: O987_22775.
  3-Hydroxypimeloyl-CoA <=> 3-Oxopimeloyl-CoA. 3-Hydroxypimeloyl-CoA + NAD+ <=> 3-Oxopimeloyl-CoA + NADH + H+ (R05305, EC 1.1.1.35). Catalysed by 3-hydroxyacyl-CoA dehydrogenase / enoyl-CoA hydratase / 3-hydroxybutyryl-CoA epimerase: O987_07470; 3-hydroxyacyl-CoA dehydrogenase: O987_18070, O987_22790.
  3-Oxopimeloyl-CoA <=> Glutaryl-CoA. 3-Oxopimeloyl-CoA + CoA <=> Glutaryl-CoA + Acetyl-CoA (R05586, EC 2.3.1.16). Catalysed by acetyl-CoA acyltransferase: O987_07325, O987_07360, O987_22200.
  Biotin <=> Biotinyl-5'-AMP. ATP + Biotin <=> Diphosphate + Biotinyl-5'-AMP (R01074, EC 6.3.4.15). Catalysed by BirA family transcriptional regulator, biotin operon repressor / biotin---[acetyl-CoA-carboxylase] ligase: O987_28435.
  Biotinyl-5'-AMP <=> Holo-[carboxylase]. Biotinyl-5'-AMP + Apo-[carboxylase] <=> AMP + Holo-[carboxylase] (R05145, EC 6.3.4.15). Catalysed by BirA family transcriptional regulator, biotin operon repressor / biotin---[acetyl-CoA-carboxylase] ligase: O987_28435.
  (S)-Allantoin <=> (R)(-)-Allantoin (R03925, EC 5.1.99.3). Catalysed by allantoin racemase: O987_15130, O987_17750.
  (S)-Ureidoglycolate <=> Urea. (S)-Ureidoglycolate <=> Glyoxylate + Urea (R00776, EC 4.3.2.3). Catalysed by ureidoglycolate lyase: O987_20090.
  Urea-1-carboxylate <=> CO2. Urea-1-carboxylate + H2O <=> 2 CO2 + 2 Ammonia (R00005, EC 3.5.1.54). Catalysed by allophanate hydrolase: O987_22570.
  Urea <=> HCO3-. Urea + 2 H2O <=> HCO3- + 2 Ammonia (R13420, EC 3.5.1.5). Catalysed by urease subunit alpha: ureC (O987_26850); urease subunit beta: ureB (O987_26840); urease subunit gamma: ureA (O987_26830).
  HCO3- <=> CO2. HCO3- + H+ <=> CO2 + H2O (R10092, EC 4.2.1.1). Catalysed by carbonic anhydrase: O987_02625.
  Tetrahydrobiopterin <=> 4a-Hydroxytetrahydrobiopterin. L-Phenylalanine + Tetrahydrobiopterin + Oxygen <=> L-Tyrosine + 4a-Hydroxytetrahydrobiopterin (R07211, EC 1.14.16.1). Catalysed by phenylalanine-4-hydroxylase: O987_25290.
  4a-Hydroxytetrahydrobiopterin <=> Dihydrobiopterin. 4a-Hydroxytetrahydrobiopterin <=> Dihydrobiopterin + H2O (R04734, EC 4.2.1.96). Catalysed by 4a-hydroxytetrahydrobiopterin dehydratase: O987_05040.
  Tetrahydrobiopterin <=> 7,8-Dihydrobiopterin. Tetrahydrobiopterin + NADP+ <=> 7,8-Dihydrobiopterin + NADPH + H+ (R11765, EC 1.5.1.3). Catalysed by dihydrofolate reductase: O987_19395.
  L-Ornithine <=> L-Proline. L-Ornithine <=> L-Proline + Ammonia (R00671, EC 4.3.1.12). Catalysed by ornithine cyclodeaminase: O987_24910.
  O-Acetyl-L-serine <=> S-Sulfo-L-cysteine. O-Acetyl-L-serine + Thiosulfate <=> S-Sulfo-L-cysteine + Acetate (R03132, EC 2.5.1.144). Catalysed by S-sulfo-L-cysteine synthase (O-acetyl-L-serine-dependent): O987_20985.
  Tyramine <=> 4-Hydroxyphenylacetaldehyde. Tyramine + H2O + Oxygen <=> 4-Hydroxyphenylacetaldehyde + Ammonia + Hydrogen peroxide (R02382, EC 1.4.3.4). Catalysed by monoamine oxidase: O987_25850.
  Reduced FMN <=> FMN. Reduced FMN + NADP+ <=> FMN + NADPH + H+ (R05706, EC 1.5.1.38). Catalysed by FMN reductase: O987_18862.
  Reduced FMN <=> Dimethylbenzimidazole. Reduced FMN + Oxygen <=> Dimethylbenzimidazole + D-Erythrose 4-phosphate + H2O (R09083, EC 1.13.11.79). Catalysed by 5,6-dimethylbenzimidazole synthase: O987_11520.
  2-Hydroxy-5-carboxymethylmuconate semialdehyde <=> 5-Carboxymethyl-2-hydroxymuconate. 2-Hydroxy-5-carboxymethylmuconate semialdehyde + NADP+ + H2O <=> 5-Carboxymethyl-2-hydroxymuconate + NADPH + H+ (R04419, EC 1.1.1.312). Catalysed by 2-hydroxy-4-carboxymuconate semialdehyde hemiacetal dehydrogenase: O987_16255.
  S-(Hydroxymethyl)glutathione <=> S-Formylglutathione. S-(Hydroxymethyl)glutathione + NAD+ <=> S-Formylglutathione + NADH + H+ (R06983, EC 1.1.1.284). Catalysed by S-(hydroxymethyl)glutathione dehydrogenase / alcohol dehydrogenase: O987_12655, O987_20160.
  S-Formylglutathione <=> Formate. S-Formylglutathione + H2O <=> Formate + Glutathione (R00527, EC 3.1.2.12). Catalysed by S-formylglutathione hydrolase: O987_20165.
  Molybdoenzyme molybdenum cofactor <=> Guanylyl molybdenum cofactor. Molybdoenzyme molybdenum cofactor + GTP <=> Guanylyl molybdenum cofactor + Diphosphate (R11581, EC 2.7.7.77). Catalysed by molybdenum cofactor guanylyltransferase: O987_09970.
  Molybdoenzyme molybdenum cofactor <=> Cytidylyl molybdenum cofactor. Molybdoenzyme molybdenum cofactor + CTP <=> Cytidylyl molybdenum cofactor + Diphosphate (R11582, EC 2.7.7.76). Catalysed by molybdenum cofactor cytidylyltransferase: O987_13920.
  Dopamine <=> 3,4-Dihydroxyphenylacetaldehyde. Dopamine + H2O + Oxygen <=> 3,4-Dihydroxyphenylacetaldehyde + Ammonia + Hydrogen peroxide (R04300, EC 1.4.3.4). Catalysed by monoamine oxidase: O987_25850.
  3-Methoxytyramine <=> 3-Methoxy-4-hydroxyphenylacetaldehyde. 3-Methoxytyramine + H2O + Oxygen <=> 3-Methoxy-4-hydroxyphenylacetaldehyde + Hydrogen peroxide + Ammonia (R04890, EC 1.4.3.4). Catalysed by monoamine oxidase: O987_25850.
  5-Oxoproline <=> L-Glutamate. ATP + 5-Oxoproline + 2 H2O <=> ADP + Orthophosphate + L-Glutamate (R00251, EC 3.5.2.9). Catalysed by 5-oxoprolinase (ATP-hydrolysing) subunit A: O987_03100.
  Propanoate <=> Propanoyl-CoA. ATP + Propanoate + CoA <=> AMP + Diphosphate + Propanoyl-CoA (R00925, EC 6.2.1.1, 6.2.1.17). Catalysed by acetyl-CoA synthetase: O987_08630; propionyl-CoA synthetase: prpE (O987_13855).
  Propanoate <=> Propanoyl phosphate. ATP + Propanoate <=> ADP + Propanoyl phosphate (R01353, EC 2.7.2.1). Catalysed by acetate kinase: O987_19010.
  D-Tagatose 6-phosphate <=> D-Tagatose 1,6-bisphosphate. D-Tagatose 6-phosphate + ATP <=> D-Tagatose 1,6-bisphosphate + ADP (R03236, EC 2.7.1.11). Catalysed by ATP-dependent phosphofructokinase / diphosphate-dependent phosphofructokinase: O987_05485.
  myo-Inositol 4-phosphate <=> myo-Inositol. myo-Inositol 4-phosphate + H2O <=> myo-Inositol + Orthophosphate (R01186, EC 3.1.3.25). Catalysed by myo-inositol-1(or 4)-monophosphatase: O987_20680.
  4-Aminobutyraldehyde <=> 4-Aminobutanoate. 4-Aminobutyraldehyde + NADP+ + H2O <=> 4-Aminobutanoate + NADPH + H+ (R01986, EC 1.2.1.3). Catalysed by aldehyde dehydrogenase (NAD+): O987_00965.
  4-Aminobutyraldehyde <=> 4-Aminobutanoate. 4-Aminobutyraldehyde + NAD+ + H2O <=> 4-Aminobutanoate + NADH + H+ (R02549, EC 1.2.1.3). Catalysed by aldehyde dehydrogenase (NAD+): O987_00965.
  5-Hydroxy-N-formylkynurenine <=> 5-Hydroxykynurenine. 5-Hydroxy-N-formylkynurenine + H2O <=> 5-Hydroxykynurenine + Formate (R04911, EC 3.5.1.9). Catalysed by arylformamidase: O987_21360.
  L-Noradrenaline <=> 3,4-Dihydroxymandelaldehyde. L-Noradrenaline + H2O + Oxygen <=> 3,4-Dihydroxymandelaldehyde + Ammonia + Hydrogen peroxide (R02532, EC 1.4.3.4). Catalysed by monoamine oxidase: O987_25850.
  3,4-Dihydroxymandelaldehyde <=> L-Adrenaline. L-Adrenaline + H2O + Oxygen <=> 3,4-Dihydroxymandelaldehyde + Methylamine + Hydrogen peroxide (R02919, EC 1.4.3.4). Catalysed by monoamine oxidase: O987_25850.
  L-Metanephrine <=> 3-Methoxy-4-hydroxyphenylglycolaldehyde. L-Metanephrine + H2O + Oxygen <=> 3-Methoxy-4-hydroxyphenylglycolaldehyde + Hydrogen peroxide + Methylamine (R04894, EC 1.4.3.4). Catalysed by monoamine oxidase: O987_25850.
  3,4-Dihydroxymandelaldehyde <=> 3,4-Dihydroxyphenylethyleneglycol. 3,4-Dihydroxyphenylethyleneglycol + NAD+ <=> 3,4-Dihydroxymandelaldehyde + NADH + H+ (R04880, EC 1.1.1.1). Catalysed by S-(hydroxymethyl)glutathione dehydrogenase / alcohol dehydrogenase: O987_12655, O987_20160; alcohol dehydrogenase, propanol-preferring: O987_25395.
  L-Normetanephrine <=> 3-Methoxy-4-hydroxyphenylglycolaldehyde. L-Normetanephrine + H2O + Oxygen <=> 3-Methoxy-4-hydroxyphenylglycolaldehyde + Ammonia + Hydrogen peroxide (R04893, EC 1.4.3.4). Catalysed by monoamine oxidase: O987_25850.
  Creatinine <=> N-Methylhydantoin. Creatinine + H2O <=> N-Methylhydantoin + Ammonia (R02922, EC 3.5.4.21). Catalysed by cytosine/creatinine deaminase: O987_26800.
  L-Glutamate 5-semialdehyde <=> L-Glutamate. L-Glutamate 5-semialdehyde + NAD+ + H2O <=> L-Glutamate + NADH + H+ (R00245, EC 1.2.1.88). Catalysed by RHH-type transcriptional regulator, proline utilization regulon repressor / proline dehydrogenase / delta 1-pyrroline-5-carboxylate dehydrogenase: putA.
  sn-Glycerol 3-phosphate <=> Glycerone phosphate. sn-Glycerol 3-phosphate + NAD+ <=> Glycerone phosphate + NADH + H+ (R00842, EC 1.1.1.94). Catalysed by glycerol-3-phosphate dehydrogenase (NAD(P)+): O987_23415.
  sn-Glycerol 3-phosphate <=> Glycerone phosphate. sn-Glycerol 3-phosphate + NADP+ <=> Glycerone phosphate + NADPH + H+ (R00844, EC 1.1.1.94). Catalysed by glycerol-3-phosphate dehydrogenase (NAD(P)+): O987_23415.
  sn-Glycerol 3-phosphate <=> Glycerol. ATP + Glycerol <=> ADP + sn-Glycerol 3-phosphate (R00847, EC 2.7.1.30). Catalysed by glycerol kinase: glpK (O987_26305).
  sn-Glycerol 3-phosphate <=> Glycerone phosphate. sn-Glycerol 3-phosphate + FAD <=> Glycerone phosphate + FADH2 (R00848, EC 1.1.5.3). Catalysed by glycerol-3-phosphate dehydrogenase: O987_26290.
  sn-Glycerol 3-phosphate <=> 1-Acyl-sn-glycerol 3-phosphate. Acyl phosphate + sn-Glycerol 3-phosphate <=> 1-Acyl-sn-glycerol 3-phosphate + Orthophosphate (R12241, EC 2.3.1.275). Catalysed by acyl phosphate:glycerol-3-phosphate acyltransferase: O987_11000.
  1-Organyl-2-lyso-sn-glycero-3-phosphocholine <=> 1-Radyl-2-acyl-sn-glycero-3-phosphocholine. 1-Radyl-2-acyl-sn-glycero-3-phosphocholine + H2O <=> 1-Organyl-2-lyso-sn-glycero-3-phosphocholine + Carboxylate (R07387, EC 3.1.1.4). Catalysed by phospholipase A1/A2: O987_02045.
  1,2-Diacyl-sn-glycerol <=> Phosphatidate. ATP + 1,2-Diacyl-sn-glycerol <=> ADP + Phosphatidate (R02240, EC 2.7.1.107). Catalysed by diacylglycerol kinase (ATP): O987_10250, O987_14485.
  CDP-diacylglycerol <=> Phosphatidylglycerophosphate. CDP-diacylglycerol + sn-Glycerol 3-phosphate <=> CMP + Phosphatidylglycerophosphate (R01801, EC 2.7.8.5). Catalysed by CDP-diacylglycerol---glycerol-3-phosphate 3-phosphatidyltransferase: O987_10510.
  Phosphatidylglycerophosphate <=> Phosphatidylglycerol. Phosphatidylglycerophosphate + H2O <=> Phosphatidylglycerol + Orthophosphate (R02029, EC 3.1.3.27). Catalysed by phosphatidylglycerophosphatase A: O987_26570.
  Cardiolipin <=> Phosphatidylglycerol. 2 Phosphatidylglycerol <=> Cardiolipin + Glycerol (R07390, EC 2.7.8.-). Catalysed by cardiolipin synthase A/B: O987_17715.
  D-Glucose 6-phosphate <=> D-Fructose 6-phosphate (R00771, EC 5.3.1.9). Catalysed by glucose-6-phosphate isomerase: O987_03685.
  Glutathione <=> Cys-Gly. Glutathione + H2O <=> Cys-Gly + L-Glutamate (R00494, EC 3.4.19.13). Catalysed by gamma-glutamyltranspeptidase / glutathione hydrolase: O987_07420.
  Cys-Gly <=> Glycine + L-Cysteine. Cys-Gly + H2O <=> L-Cysteine + Glycine (R00899, EC 3.4.11.1, 3.4.11.2). Catalysed by leucyl aminopeptidase: O987_17305; aminopeptidase N: pepN (O987_18215).
  Glutathione <=> (5-L-Glutamyl)-L-amino acid. Glutathione + L-Amino acid <=> Cys-Gly + (5-L-Glutamyl)-L-amino acid (R01262, EC 2.3.2.2). Catalysed by gamma-glutamyltranspeptidase / glutathione hydrolase: O987_07420.
  R-S-Glutathione <=> R-S-Cysteinylglycine. R-S-Glutathione + H2O <=> R-S-Cysteinylglycine + L-Glutamate (R03916, EC 2.3.2.2). Catalysed by gamma-glutamyltranspeptidase / glutathione hydrolase: O987_07420.
